Lactobacillus parafarraginis F0439 (Tjmoutinho/Lactobacillus): Glyoxylate and dicarboxylate metabolism
Organism: Lentilactobacillus parafarraginis F0439
10 reactions and 8 genes.
The model file names no subsystems; reactions are grouped by the subsystem or pathway that their identifiers have in BiGG, VMH, KEGG or MetaCyc, so a group may be only a fragment of its pathway.

reaction | equation | compartment | EC | gene rule | PMID
rxn01280_c: (R)-Glycerate:NAD+ oxidoreductase | NAD + Glycerate <=> NADH + H+ + Tartronate semialdehyde | cytosol | 1.1.1.60 | 797515_._3_._peg_._1045 or 797515_._3_._peg_._1045 | -
rxn01281_c: (R)-Glycerate:NADP+ oxidoreductase | NADP + Glycerate <=> NADPH + H+ + Tartronate semialdehyde | cytosol | 1.1.1.60 | 797515_._3_._peg_._1045 or 797515_._3_._peg_._1045 | -
rxn00908_c: glycine synthase | NAD + Glycine + Tetrahydrofolate <=> NADH + CO2 + NH3 + 5-10-Methylenetetrahydrofolate | cytosol | 1.4.4.2, 1.8.1.4, 2.1.2.10 | 797515_._3_._peg_._2906 | -
rxn00328_c: 4-hydroxy-2-oxoglutarate glyoxylate-lyase (pyruvate-forming) | 4-Hydroxy-2-oxoglutarate <=> Pyruvate + Glyoxalate | cytosol | 4.1.3.16, 4.1.3.42 | (797515_._3_._peg_._1990 and 797515_._3_._peg_._1990) or 797515_._3_._peg_._1990 | -
rxn00324_c: Glycolate:NADP+ oxidoreductase | NADP + Glycolate <=> NADPH + Glyoxalate + H+ | cytosol | 1.1.1.26, 1.1.1.79 | 797515_._3_._peg_._518 and 797515_._3_._peg_._518 | -
rxn00512_c: Glycolate:NAD+ oxidoreductase | NAD + Glycolate <=> NADH + Glyoxalate + H+ | cytosol | 1.1.1.26, 1.1.1.29, 1.1.99.14 | (797515_._3_._peg_._518 and 797515_._3_._peg_._518) or 797515_._3_._peg_._518 | -
rxn00371_c: Formate:NAD+ oxidoreductase | NAD + Formate => NADH + CO2 | cytosol | 1.17.1.9, 1.2.1.2 | 797515_._3_._peg_._1302 | -
rxn01014_c: hydroxypyruvate carboxy-lyase (glycolaldehyde-forming) | H+ + Hydroxypyruvate <=> CO2 + Glycolaldehyde | cytosol | 4.1.1.40 | 797515_._3_._peg_._2751 | -
rxn00979_c: glycolaldehyde:NAD+ oxidoreductase | H2O + NAD + Glycolaldehyde => NADH + 2 H+ + Glycolate | cytosol | 1.2.1.21 | 797515_._3_._peg_._2662 | -
rxn00333_c: Glycolate:oxygen 2-oxidoreductase | O2 + Glycolate => H2O2 + Glyoxalate | cytosol | 1.1.3.15 | 797515_._3_._peg_._2642 | -